Cardiolipin Biosynthesis CL(16:1(9Z)/16:1(9Z)/18:1(9Z)/22:5(7Z,10Z,13Z,16Z,19Z)) (SMP0069000, PW070013)

Organism: Mus musculus
Category: Metabolite Pathway / Metabolic
Propagated by homology from SMP0027551

Description:
Cardiolipin (CL) is an important component of the inner mitochondrial membrane where it constitutes about 20% of the total lipid composition. It is essential for the optimal function of numerous enzymes that are involved in mitochondrial energy metabolism (Wikipedia). Cardiolipin biosynthesis occurs mainly in the mitochondria, but there also exists an alternative synthesis route for CDP-diacylglycerol that takes place in the endoplasmic reticulum. This second route may supplement this pathway. All membrane-localized enzymes are coloured dark green in the image. First, dihydroxyacetone phosphate (or glycerone phosphate) from glycolysis is used by the cytosolic enzyme glycerol-3-phosphate dehydrogenase [NAD(+)] to synthesize sn-glycerol 3-phosphate. Second, the mitochondrial outer membrane enzyme glycerol-3-phosphate acyltransferase esterifies an acyl-group to the sn-1 position of sn-glycerol 3-phosphate to form 1-acyl-sn-glycerol 3-phosphate (lysophosphatidic acid or LPA). Third, the enzyme 1-acyl-sn-glycerol-3-phosphate acyltransferase converts LPA into phosphatidic acid (PA or 1,2-diacyl-sn-glycerol 3-phosphate) by esterifying an acyl-group to the sn-2 position of the glycerol backbone. PA is then transferred to the inner mitochondrial membrane to continue cardiolipin synthesis. Fourth, magnesium-dependent phosphatidate cytidylyltransferase catalyzes the conversion of PA into CDP-diacylglycerol. Fifth, CDP-diacylglycerol--glycerol-3-phosphate 3-phosphatidyltransferase synthesizes phosphatidylglycerophosphate (PGP). Sixth, phosphatidylglycerophosphatase and protein-tyrosine phosphatase dephosphorylates PGP to form phosphatidylglycerol (PG). Last, cardiolipin synthase catalyzes the synthesis of cardiolipin by transferring a phosphatidyl group from a second CDP-diacylglycerol to PG. It requires a divalent metal cation cofactor.

Reactions and transport:
1. NADH + Dihydroxyacetone phosphate + Hydrogen Ion => NAD + Glycerol 3-phosphate; catalysed by Glycerol-3-phosphate dehydrogenase [NAD(+)], cytoplasmic (Gpd1)
2. Palmitoleyl-CoA + Glycerol 3-phosphate => Coenzyme A + LPA(16:1(9Z)/0:0); catalysed by Glycerol-3-phosphate acyltransferase 1, mitochondrial (Gpam)
3. LPA(16:1(9Z)/0:0) + Palmitoleyl-CoA => Coenzyme A + PA(16:1(9Z)/16:1(9Z)); catalysed by 1-acyl-sn-glycerol-3-phosphate acyltransferase epsilon (Agpat5)
4. Transport: PA(16:1(9Z)/16:1(9Z)) [Mitochondrial Outer Membrane] => PA(16:1(9Z)/16:1(9Z)) [Mitochondrial Inner Membrane]
5. Cytidine triphosphate + PA(16:1(9Z)/16:1(9Z)) => CDP-DG(16:1(9Z)/16:1(9Z)) + Pyrophosphate; catalysed by Phosphatidate cytidylyltransferase 2 (Cds2); EC 2.7.7.41
6. CDP-DG(16:1(9Z)/16:1(9Z)) + Glycerol 3-phosphate => Cytidine monophosphate + PGP(16:1(9Z)/16:1(9Z)); catalysed by CDP-diacylglycerol--glycerol-3-phosphate 3-phosphatidyltransferase, mitochondrial (Pgs1); EC 2.7.8.5
7. PGP(16:1(9Z)/16:1(9Z)) + Water => PG(16:1(9Z)/16:1(9Z)) + Phosphate; catalysed by Phosphatidylglycerophosphatase and protein-tyrosine phosphatase 1 (Ptpmt1)
8. CDP-DG(18:1(9Z)/22:5(7Z,10Z,13Z,16Z,19Z)) + PG(16:1(9Z)/16:1(9Z)) => Cytidine monophosphate + CL(16:1(9Z)/16:1(9Z)/18:1(9Z)/22:5(7Z,10Z,13Z,16Z,19Z)); catalysed by Cardiolipin synthase (CMP-forming) (Crls1)

Linked pathways:
Glycolysis via Dihydroxyacetone phosphate

Proteins:
Glycerol-3-phosphate acyltransferase 1, mitochondrial (Gpam, Q61586); Phosphatidylglycerophosphatase and protein-tyrosine phosphatase 1 (Ptpmt1, Q66GT5); CDP-diacylglycerol--glycerol-3-phosphate 3-phosphatidyltransferase, mitochondrial (Pgs1, Q8BHF7); Phosphatidate cytidylyltransferase 2 (Cds2, Q99L43); 1-acyl-sn-glycerol-3-phosphate acyltransferase epsilon (Agpat5, Q9D1E8); Cardiolipin synthase (CMP-forming) (Crls1, Q80ZM8); Glycerol-3-phosphate dehydrogenase [NAD(+)], cytoplasmic (Gpd1, P13707)

Metabolites:
CDP-DG(16:1(9Z)/16:1(9Z)); CDP-DG(18:1(9Z)/22:5(7Z,10Z,13Z,16Z,19Z)); CL(16:1(9Z)/16:1(9Z)/18:1(9Z)/22:5(7Z,10Z,13Z,16Z,19Z)); Coenzyme A; Cytidine monophosphate; Cytidine triphosphate; Dihydroxyacetone phosphate; Glycerol 3-phosphate; Hydrogen Ion; LPA(16:1(9Z)/0:0); NAD; NADH; PA(16:1(9Z)/16:1(9Z)); PG(16:1(9Z)/16:1(9Z)); PGP(16:1(9Z)/16:1(9Z)); Palmitoleyl-CoA; Phosphate; Pyrophosphate; Water

References:
PMID 22409430